One subsystem of SRR9274983.asm1 (Gibbons-Lab/2021_microbiome_course_data), a genome-scale metabolic model of an organism or community that the file does not name: 95 reactions and 10 genes.
The model file names no subsystems; reactions are grouped by the subsystem or pathway that their identifiers have in BiGG, VMH, KEGG or MetaCyc, so a group may be only a fragment of its pathway.

reaction | equation | compartment | EC | gene rule | PMID
2-acyl-glycerophospho-ethanolamine acyltransferase (n-C14:0) | 2-Acyl-sn-glycero-3-phosphoethanolamine (n-C14:0) + ATP + Tetradecanoate (n-C14:0) => AMP + Phosphatidylethanolamine (ditetradecanoyl, n-C14:0) + Diphosphate | cytosol | - | k141_156_25 | -
2-acyl-glycerophospho-ethanolamine acyltransferase (n-C16:0) | 2-Acyl-sn-glycero-3-phosphoethanolamine (n-C16:0) + ATP + Hexadecanoate (n-C16:0) => AMP + Phosphatidylethanolamine (dihexadecanoyl, n-C16:0) + Diphosphate | cytosol | 2.3.1.40 | k141_156_25 | -
2-acyl-glycerophospho-ethanolamine acyltransferase (n-C18:0) | 2-Acyl-sn-glycero-3-phosphoethanolamine (n-C18:0) + ATP + Octadecanoate (n-C18:0) => AMP + Phosphatidylethanolamine (dioctadecanoyl, n-C18:0) + Diphosphate | cytosol | 2.3.1.40 | k141_156_25 | -
2-acyl-glycerophospho-ethanolamine acyltransferase (n-C18:1) | 2-Acyl-sn-glycero-3-phosphoethanolamine (n-C18:1) + ATP + Octadecenoate (n-C18:1) => AMP + Phosphatidylethanolamine (dioctadec-11-enoyl, n-C18:1) + Diphosphate | cytosol | - | k141_156_25 | -
2-acyl-glycerophospho-glycerol acyltransferase (n-C14:0) | 2-Acyl-sn-glycero-3-phosphoglycerol (n-C14:0) + ATP + Tetradecanoate (n-C14:0) => AMP + Phosphatidylglycerol (ditetradecanoyl, n-C14:0) + Diphosphate | cytosol | - | k141_156_25 | -
2-acyl-glycerophospho-glycerol acyltransferase (n-C16:0) | 2-Acyl-sn-glycero-3-phosphoglycerol (n-C16:0) + ATP + Hexadecanoate (n-C16:0) => AMP + Phosphatidylglycerol (dihexadecanoyl, n-C16:0) + Diphosphate | cytosol | - | k141_156_25 | -
Cardiolipin synthase (n-C16:0) | 2 Phosphatidylglycerol (dihexadecanoyl, n-C16:0) <=> Cardiolipin (tetrahexadecanoyl, n-C16:0) + Glycerol | cytosol | - | - | -
CLS | CDP-1,2-dihexadecanoylglycerol + Phosphatidylglycerol (dihexadecanoyl, n-C16:0) <=> Cardiolipin (tetrahexadecanoyl, n-C16:0) + CMP + H+ | cytosol | - | - | -
2-acyl-glycerophospho-glycerol acyltransferase (n-C18:0) | 2-Acyl-sn-glycero-3-phosphoglycerol (n-C18:0) + ATP + Octadecanoate (n-C18:0) => AMP + Phosphatidylglycerol (dioctadecanoyl, n-C18:0) + Diphosphate | cytosol | - | k141_156_25 | -
2-acyl-glycerophospho-glycerol acyltransferase (n-C18:1) | 2-Acyl-sn-glycero-3-phosphoglycerol (n-C18:1) + ATP + Octadecenoate (n-C18:1) => AMP + Phosphatidylglycerol (dioctadec-11-enoyl, n-C18:1) + Diphosphate | cytosol | - | k141_156_25 | -
Acyl-(acyl carrier protein):phosphate acyltransferase (C12:0) | Dodecanoyl-ACP (n-C12:0ACP) + H+ + Phosphate => Acyl carrier protein + Dodecanoly-phosphate (n-C12:0) | cytosol | - | - | -
Acylphosphatase (C12:0) | Dodecanoly-phosphate (n-C12:0) + H2O => Dodecanoate (n-C12:0) + 2 H+ + Phosphate | cytosol | - | k141_4_38 | -
2-acyl-glycerophospho-ethanolamine acyltransferase (n-C12:0) | 2-Acyl-sn-glycero-3-phosphoethanolamine (n-C12:0) + ATP + Dodecanoate (n-C12:0) => AMP + Phosphatidylethanolamine (didodecanoyl, n-C12:0) + Diphosphate | cytosol | - | k141_156_25 | -
2-acyl-glycerophospho-glycerol acyltransferase (n-C12:0) | 2-Acyl-sn-glycero-3-phosphoglycerol (n-C12:0) + ATP + Dodecanoate (n-C12:0) => AMP + Phosphatidylglycerol (didodecanoyl, n-C12:0) + Diphosphate | cytosol | - | k141_156_25 | -
Acyl-(acyl carrier protein):phosphate acyltransferase (C14:1) | H+ + Phosphate + Cis-tetradec-7-enoyl-[acyl-carrier protein] (n-C14:1) => Acyl carrier protein + Tetradecanoyl-phosphate (n-C14:1) | cytosol | - | - | -
Acylphosphatase (C14:1) | H2O + Tetradecanoyl-phosphate (n-C14:1) => 2 H+ + Phosphate + Tetradecenoate (n-C14:1) | cytosol | - | k141_4_38 | -
2-acyl-glycerophospho-ethanolamine acyltransferase (n-C14:1) | 2-Acyl-sn-glycero-3-phosphoethanolamine (n-C14:1) + ATP + Tetradecenoate (n-C14:1) => AMP + Phosphatidylethanolamine (ditetradec-7-enoyl, n-C14:1) + Diphosphate | cytosol | - | k141_156_25 | -
2-acyl-glycerophospho-glycerol acyltransferase (n-C14:1) | 2-Acyl-sn-glycero-3-phosphoglycerol (n-C14:1) + ATP + Tetradecenoate (n-C14:1) => AMP + Phosphatidylglycerol (ditetradec-7-enoyl, n-C14:1) + Diphosphate | cytosol | - | k141_156_25 | -
Acyl-(acyl carrier protein):phosphate acyltransferase (C16:1) | H+ + Cis-hexadec-9-enoyl-[acyl-carrier protein] (n-C16:1) + Phosphate => Acyl carrier protein + Hexadecanoyl-phosphate (n-C16:1) | cytosol | - | - | -
Acylphosphatase (C16:1) | H2O + Hexadecanoyl-phosphate (n-C16:1) => 2 H+ + Hexadecenoate (n-C16:1) + Phosphate | cytosol | - | k141_4_38 | -
2-acyl-glycerophospho-ethanolamine acyltransferase (n-C16:1) | 2-Acyl-sn-glycero-3-phosphoethanolamine (n-C16:1) + ATP + Hexadecenoate (n-C16:1) => AMP + Phosphatidylethanolamine (dihexadec-9enoyl, n-C16:1) + Diphosphate | cytosol | - | k141_156_25 | -
2-acyl-glycerophospho-glycerol acyltransferase (n-C16:1) | 2-Acyl-sn-glycero-3-phosphoglycerol (n-C16:1) + ATP + Hexadecenoate (n-C16:1) => AMP + Phosphatidylglycerol (dihexadec-9-enoyl, n-C16:1) + Diphosphate | cytosol | - | k141_156_25 | -
Aldose reductase (acetol) | Acetol cytosol + H+ + NADH => (R)-Propane-1,2-diol + NAD+ | cytosol | - | k141_108_15 | -
Diacylglycerol kinase (n-C14:0) | 1,2-Diacyl-sn-glycerol (ditetradecanoyl, n-C14:0) + ATP => ADP + H+ + 1,2-ditetradecanoyl-sn-glycerol 3-phosphate | cytosol | - | - | -
CDP-diacylglycerol synthetase (n-C14:0) | CTP + H+ + 1,2-ditetradecanoyl-sn-glycerol 3-phosphate => CDP-1,2-ditetradecanoylglycerol + Diphosphate | cytosol | 2.7.7.41 | k141_70_14 | -
Phosphatidylglycerol synthase (n-C14:0) | CDP-1,2-ditetradecanoylglycerol + Glycerol 3-phosphate => CMP + H+ + Phosphatidylglycerophosphate (ditetradecanoyl, n-C14:0) | cytosol | - | k141_76_88 or k141_96_51 | -
Diacylglycerol kinase (n-C14:1) | 1,2-Diacyl-sn-glycerol (ditetradec-7-enoyl, n-C14:1) + ATP => ADP + H+ + 1,2-ditetradec-7-enoyl-sn-glycerol 3-phosphate | cytosol | - | - | -
CDP-diacylglycerol synthetase (n-C14:1) | CTP + H+ + 1,2-ditetradec-7-enoyl-sn-glycerol 3-phosphate => CDP-1,2-ditetradec-7-enoylglycerol + Diphosphate | cytosol | 2.7.7.41 | k141_70_14 | -
Phosphatidylglycerol synthase (n-C14:1) | CDP-1,2-ditetradec-7-enoylglycerol + Glycerol 3-phosphate => CMP + H+ + Phosphatidylglycerophosphate (ditetradec-7-enoyl, n-C14:1) | cytosol | - | k141_76_88 or k141_96_51 | -
Diacylglycerol kinase (n-C16:0) | 1,2-Diacyl-sn-glycerol (dihexadecanoyl, n-C16:0) + ATP => ADP + H+ + 1,2-dihexadecanoyl-sn-glycerol 3-phosphate | cytosol | 2.7.1.107 | k141_52_53 | -
CDP-diacylglycerol synthetase (n-C16:0) | CTP + H+ + 1,2-dihexadecanoyl-sn-glycerol 3-phosphate => CDP-1,2-dihexadecanoylglycerol + Diphosphate | cytosol | 2.7.7.41 | k141_70_14 | -
CDPPT160 | CDP-1,2-dihexadecanoylglycerol + Myo-Inositol => CMP + H+ + Phosphatidyl 1D myo inositol | cytosol | - | - | -
Phosphatidylglycerol synthase (n-C16:0) | CDP-1,2-dihexadecanoylglycerol + Glycerol 3-phosphate => CMP + H+ + Phosphatidylglycerophosphate (dihexadecanoyl, n-C16:0) | cytosol | 2.7.8.5 | k141_76_88 or k141_96_51 | -
Diacylglycerol kinase (n-C16:1) | 1,2-Diacyl-sn-glycerol (dihexadec-9-enoyl, n-C16:1) + ATP => ADP + H+ + 1,2-dihexadec-9-enoyl-sn-glycerol 3-phosphate | cytosol | - | - | -
CDP-diacylglycerol synthetase (n-C16:1) | CTP + H+ + 1,2-dihexadec-9-enoyl-sn-glycerol 3-phosphate => CDP-1,2-dihexadec-9-enoylglycerol + Diphosphate | cytosol | 2.7.7.41 | k141_70_14 | -
Phosphatidylglycerol synthase (n-C16:1) | CDP-1,2-dihexadec-9-enoylglycerol + Glycerol 3-phosphate => CMP + H+ + Phosphatidylglycerophosphate (dihexadec-9-enoyl, n-C16:1) | cytosol | 2.7.8.5 | k141_76_88 or k141_96_51 | -
Diacylglycerol kinase (n-C18:0) | 1,2-Diacyl-sn-glycerol (dioctadecanoyl, n-C18:0) + ATP => ADP + H+ + 1,2-dioctadecanoyl-sn-glycerol 3-phosphate | cytosol | - | - | -
CDP-diacylglycerol synthetase (n-C18:0) | CTP + H+ + 1,2-dioctadecanoyl-sn-glycerol 3-phosphate => CDP-1,2-dioctadecanoylglycerol + Diphosphate | cytosol | 2.7.7.41 | k141_70_14 | -
Phosphatidylglycerol synthase (n-C18:0) | CDP-1,2-dioctadecanoylglycerol + Glycerol 3-phosphate => CMP + H+ + Phosphatidylglycerophosphate (dioctadecanoyl, n-C18:0) | cytosol | 2.7.8.5 | k141_76_88 or k141_96_51 | -
Diacylglycerol kinase (n-C18:1) | 1,2-Diacyl-sn-glycerol (dioctadec-11-enoyl, n-C18:1) + ATP => ADP + H+ + 1,2-dioctadec-11-enoyl-sn-glycerol 3-phosphate | cytosol | - | - | -
CDP-diacylglycerol synthetase (n-C18:1) | CTP + H+ + 1,2-dioctadec-11-enoyl-sn-glycerol 3-phosphate => CDP-1,2-dioctadec-11-enoylglycerol + Diphosphate | cytosol | 2.7.7.41 | k141_70_14 | -
Phosphatidylglycerol synthase (n-C18:1) | CDP-1,2-dioctadec-11-enoylglycerol + Glycerol 3-phosphate => CMP + H+ + Phosphatidylglycerophosphate (dioctadec-11-enoyl, n-C18:1) | cytosol | 2.7.8.5 | k141_76_88 or k141_96_51 | -
Glycerol 3 phosphate dehydrogenase  NAD | Dihydroxyacetone phosphate + H+ + NADH <=> Glycerol 3-phosphate + NAD+ | cytosol | 1.1.1.8, 1.1.1.94 | k141_158_72 | -
Glycerol-3-phosphate acyltransferase (C12:0) | Dodecanoyl-ACP (n-C12:0ACP) + Glycerol 3-phosphate => 1-dodecanoyl-sn-glycerol 3-phosphate + Acyl carrier protein | cytosol | 2.3.1.15 | - | -
1-tetradecanoyl-sn-glycerol 3-phosphate O-acyltransferase (n-C12:0) | 1-dodecanoyl-sn-glycerol 3-phosphate + Dodecanoyl-ACP (n-C12:0ACP) => Acyl carrier protein + 1,2-didodecanoyl-sn-glycerol 3-phosphate | cytosol | 2.3.1.51 | k141_76_102 | -
CDP-diacylglycerol synthetase (n-C12:0) | CTP + H+ + 1,2-didodecanoyl-sn-glycerol 3-phosphate => CDP-1,2-didodecanoylglycerol + Diphosphate | cytosol | 2.7.7.41 | k141_70_14 | -
Phosphatidylglycerol synthase (n-C12:0) | CDP-1,2-didodecanoylglycerol + Glycerol 3-phosphate => CMP + H+ + Phosphatidylglycerophosphate (didodecanoyl, n-C12:0) | cytosol | 2.7.8.5 | k141_76_88 or k141_96_51 | -
Glycerol-3-phosphate acyltransferase (C14:1) | Glycerol 3-phosphate + Cis-tetradec-7-enoyl-[acyl-carrier protein] (n-C14:1) => 1-tetradec-7-enoyl-sn-glycerol 3-phosphate + Acyl carrier protein | cytosol | 2.3.1.15 | - | -
1-tetradec-7-enoyl-sn-glycerol 3-phosphate O-acyltransferase (n-C14:1) | 1-tetradec-7-enoyl-sn-glycerol 3-phosphate + Cis-tetradec-7-enoyl-[acyl-carrier protein] (n-C14:1) => Acyl carrier protein + 1,2-ditetradec-7-enoyl-sn-glycerol 3-phosphate | cytosol | 2.3.1.51 | k141_76_102 | -
Glycerol-3-phosphate acyltransferase (C16:1) | Glycerol 3-phosphate + Cis-hexadec-9-enoyl-[acyl-carrier protein] (n-C16:1) => 1-hexadec-9-enoyl-sn-glycerol 3-phosphate + Acyl carrier protein | cytosol | 2.3.1.15 | - | -
1-hexadec-7-enoyl-sn-glycerol 3-phosphate O-acyltransferase (n-C16:1) | 1-hexadec-9-enoyl-sn-glycerol 3-phosphate + Cis-hexadec-9-enoyl-[acyl-carrier protein] (n-C16:1) => Acyl carrier protein + 1,2-dihexadec-9-enoyl-sn-glycerol 3-phosphate | cytosol | 2.3.1.51 | k141_76_102 | -
Glycerophosphodiester phosphodiesterase (Glycerophosphocholine) | Sn-Glycero-3-phosphocholine + H2O => Choline + Glycerol 3-phosphate + H+ | cytosol | 3.1.4.2, 3.1.4.46 | k141_116_39 | -
Glycerophosphodiester phosphodiesterase (Glycerophosphoethanolamine) | Sn-Glycero-3-phosphoethanolamine + H2O => Ethanolamine + Glycerol 3-phosphate + H+ | cytosol | 3.1.4.2, 3.1.4.46 | k141_116_39 | -
Glycerophosphodiester phosphodiesterase (Glycerophosphoserine) | Glycerophosphoserine + H2O => Glycerol 3-phosphate + H+ + L-Serine | cytosol | 3.1.4.46 | k141_116_39 | -
Glycerophosphodiester phosphodiesterase (Glycerophosphoinositol) | Sn-Glycero-3-phospho-1-inositol + H2O => Glycerol 3-phosphate + H+ + Myo-Inositol | cytosol | 3.1.4.44 | k141_116_39 | -
Lysophospholipase L2 (2-acylglycerophosphoglycerol, n-C14:1) | 2-Acyl-sn-glycero-3-phosphoglycerol (n-C14:1) + H2O => Glycerophosphoglycerol + H+ + Tetradecenoate (n-C14:1) | cytosol | - | - | -
Glycerophosphodiester phosphodiesterase (Glycerophosphoglycerol) | Glycerophosphoglycerol + H2O => Glycerol 3-phosphate + Glycerol + H+ | cytosol | 3.1.4.46 | k141_116_39 | -
Lysophospholipase L2 (2-acylglycerophosphoglycerol, n-C16:1) | 2-Acyl-sn-glycero-3-phosphoglycerol (n-C16:1) + H2O => Glycerophosphoglycerol + H+ + Hexadecenoate (n-C16:1) | cytosol | - | - | -
Phosphatidate phosphatase (periplasmic, n-C14:1) | H2O + 1,2-ditetradec-7-enoyl-sn-glycerol 3-phosphate => 1,2-Diacyl-sn-glycerol (ditetradec-7-enoyl, n-C14:1) + Phosphate | periplasm | - | - | -
Phosphatidate phosphatase (periplasmic, n-C16:0) | H2O + 1,2-dihexadecanoyl-sn-glycerol 3-phosphate => 1,2-Diacyl-sn-glycerol (dihexadecanoyl, n-C16:0) + Phosphate | periplasm | 3.1.3.4 | - | -
Phosphatidate phosphatase (periplasmic, n-C16:1) | H2O + 1,2-dihexadec-9-enoyl-sn-glycerol 3-phosphate => 1,2-Diacyl-sn-glycerol (dihexadec-9-enoyl, n-C16:1) + Phosphate | periplasm | - | - | -
Phosphatidylglycerol phosphate phosphatase (periplasm, n-C14:0) | H2O + Phosphatidylglycerophosphate (didodecanoyl, n-C12:0) => Phosphatidylglycerol (didodecanoyl, n-C12:0) + Phosphate | periplasm | 3.1.3.27 | - | -
Phospholipase A1 (phosphatidylglycerol, n-C12:0) (periplasm) | H2O + Phosphatidylglycerol (didodecanoyl, n-C12:0) => 2-Acyl-sn-glycero-3-phosphoglycerol (n-C12:0) + Dodecanoate (n-C12:0) + H+ | periplasm | - | - | -
Phospholipase A2 (phosphatidylglycerol, n-C12:0) (periplasm) | H2O + Phosphatidylglycerol (didodecanoyl, n-C12:0) => 1-Acyl-sn-glycero-3-phosphoglycerol (n-C12:0) + Dodecanoate (n-C12:0) + H+ | periplasm | - | - | -
Lysophospholipase L1 (2-acylglycerophosphoglycerol, n-C12:0) (periplasm) | 1-Acyl-sn-glycero-3-phosphoglycerol (n-C12:0) + H2O => Dodecanoate (n-C12:0) + Glycerophosphoglycerol + H+ | periplasm | - | - | -
Phosphatidylglycerol phosphate phosphatase (periplasm, n-C14:0) | H2O + Phosphatidylglycerophosphate (ditetradecanoyl, n-C14:0) => Phosphatidylglycerol (ditetradecanoyl, n-C14:0) + Phosphate | periplasm | - | - | -
Cardiolipin synthase (periplasmic, n-C14:0) | 2 Phosphatidylglycerol (ditetradecanoyl, n-C14:0) <=> Cardiolipin (tetratetradecanoyl, n-C14:0) + Glycerol | periplasm | - | - | -
Cardiolipin hydrolase (periplasm, n-C14:0) | Cardiolipin (tetratetradecanoyl, n-C14:0) + H2O => H+ + 1,2-ditetradecanoyl-sn-glycerol 3-phosphate + Phosphatidylglycerol (ditetradecanoyl, n-C14:0) | periplasm | - | - | -
Phosphatidate phosphatase (periplasmic, n-C14:0) | H2O + 1,2-ditetradecanoyl-sn-glycerol 3-phosphate => 1,2-Diacyl-sn-glycerol (ditetradecanoyl, n-C14:0) + Phosphate | periplasm | - | - | -
Phospholipase A1 (phosphatidylglycerol, n-C14:0) (periplasm) | H2O + Phosphatidylglycerol (ditetradecanoyl, n-C14:0) => 2-Acyl-sn-glycero-3-phosphoglycerol (n-C14:0) + H+ + Tetradecanoate (n-C14:0) | periplasm | - | - | -
Cardiolipin synthase (periplasmic, n-C18:0) | 2 Phosphatidylglycerol (dioctadecanoyl, n-C18:0) <=> Cardiolipin (tetraoctadecanoyl, n-C18:0) + Glycerol | periplasm | - | - | -
Cardiolipin hydrolase (periplasm, n-C18:0) | Cardiolipin (tetraoctadecanoyl, n-C18:0) + H2O => H+ + 1,2-dioctadecanoyl-sn-glycerol 3-phosphate + Phosphatidylglycerol (dioctadecanoyl, n-C18:0) | periplasm | - | - | -
Phosphatidate phosphatase (periplasmic, n-C18:0) | H2O + 1,2-dioctadecanoyl-sn-glycerol 3-phosphate => 1,2-Diacyl-sn-glycerol (dioctadecanoyl, n-C18:0) + Phosphate | periplasm | - | - | -
Phospholipase A1 (phosphatidylglycerol, n-C18:0) (periplasm) | H2O + Phosphatidylglycerol (dioctadecanoyl, n-C18:0) => 2-Acyl-sn-glycero-3-phosphoglycerol (n-C18:0) + H+ + Octadecanoate (n-C18:0) | periplasm | - | - | -
Cardiolipin synthase (periplasmic, n-C18:1) | 2 Phosphatidylglycerol (dioctadec-11-enoyl, n-C18:1) <=> Cardiolipin (tetraoctadec-11-enoyl, n-C18:1) + Glycerol | periplasm | - | - | -
Cardiolipin hydrolase (periplasm, n-C18:1) | Cardiolipin (tetraoctadec-11-enoyl, n-C18:1) + H2O => H+ + 1,2-dioctadec-11-enoyl-sn-glycerol 3-phosphate + Phosphatidylglycerol (dioctadec-11-enoyl, n-C18:1) | periplasm | - | - | -
Phosphatidate phosphatase (periplasmic, n-C18:1) | H2O + 1,2-dioctadec-11-enoyl-sn-glycerol 3-phosphate => 1,2-Diacyl-sn-glycerol (dioctadec-11-enoyl, n-C18:1) + Phosphate | periplasm | - | - | -
Phospholipase A1 (phosphatidylglycerol, n-C18:1) (periplasm) | H2O + Phosphatidylglycerol (dioctadec-11-enoyl, n-C18:1) => 2-Acyl-sn-glycero-3-phosphoglycerol (n-C18:1) + H+ + Octadecenoate (n-C18:1) | periplasm | - | - | -
Phosphatidylglycerol phosphate phosphatase (periplasm, n-C14:1) | H2O + Phosphatidylglycerophosphate (ditetradec-7-enoyl, n-C14:1) => Phosphatidylglycerol (ditetradec-7-enoyl, n-C14:1) + Phosphate | periplasm | - | - | -
Phospholipase A1 (phosphatidylglycerol, n-C14:1) (periplasm) | H2O + Phosphatidylglycerol (ditetradec-7-enoyl, n-C14:1) => 2-Acyl-sn-glycero-3-phosphoglycerol (n-C14:1) + H+ + Tetradecenoate (n-C14:1) | periplasm | - | - | -
Phosphatidylglycerol phosphate phosphatase (periplasm, n-C16:0) | H2O + Phosphatidylglycerophosphate (dihexadecanoyl, n-C16:0) => Phosphatidylglycerol (dihexadecanoyl, n-C16:0) + Phosphate | periplasm | 3.1.3.27 | - | -
Phospholipase A1 (phosphatidylglycerol, n-C16:0) (periplasm) | H2O + Phosphatidylglycerol (dihexadecanoyl, n-C16:0) => 2-Acyl-sn-glycero-3-phosphoglycerol (n-C16:0) + H+ + Hexadecanoate (n-C16:0) | periplasm | - | - | -
Phosphatidylglycerol phosphate phosphatase (periplasm, n-C16:1) | H2O + Phosphatidylglycerophosphate (dihexadec-9-enoyl, n-C16:1) => Phosphatidylglycerol (dihexadec-9-enoyl, n-C16:1) + Phosphate | periplasm | 3.1.3.27 | - | -
Phospholipase A1 (phosphatidylglycerol, n-C16:1) (periplasm) | H2O + Phosphatidylglycerol (dihexadec-9-enoyl, n-C16:1) => 2-Acyl-sn-glycero-3-phosphoglycerol (n-C16:1) + H+ + Hexadecenoate (n-C16:1) | periplasm | - | - | -
Phosphatidylglycerol phosphate phosphatase (periplasm, n-C18:0) | H2O + Phosphatidylglycerophosphate (dioctadecanoyl, n-C18:0) => Phosphatidylglycerol (dioctadecanoyl, n-C18:0) + Phosphate | periplasm | 3.1.3.27 | - | -
Phosphatidylglycerol phosphate phosphatase (periplasm, n-C18:1) | H2O + Phosphatidylglycerophosphate (dioctadec-11-enoyl, n-C18:1) => Phosphatidylglycerol (dioctadec-11-enoyl, n-C18:1) + Phosphate | periplasm | 3.1.3.27 | - | -
Phospholipase A1 (phosphatidylethanolamine, n-C12:0) (periplasm) | H2O + Phosphatidylethanolamine (didodecanoyl, n-C12:0) => 2-Acyl-sn-glycero-3-phosphoethanolamine (n-C12:0) + Dodecanoate (n-C12:0) + H+ | periplasm | - | - | -
Phospholipase A1 (phosphatidylethanolamine, n-C14:0) (periplasm) | H2O + Phosphatidylethanolamine (ditetradecanoyl, n-C14:0) => 2-Acyl-sn-glycero-3-phosphoethanolamine (n-C14:0) + H+ + Tetradecanoate (n-C14:0) | periplasm | - | - | -
Phospholipase A1 (phosphatidylethanolamine, n-C14:1) (periplasm) | H2O + Phosphatidylethanolamine (ditetradec-7-enoyl, n-C14:1) => 2-Acyl-sn-glycero-3-phosphoethanolamine (n-C14:1) + H+ + Tetradecenoate (n-C14:1) | periplasm | - | - | -
Phospholipase A1 (phosphatidylethanolamine, n-C16:0) (periplasm) | H2O + Phosphatidylethanolamine (dihexadecanoyl, n-C16:0) => 2-Acyl-sn-glycero-3-phosphoethanolamine (n-C16:0) + H+ + Hexadecanoate (n-C16:0) | periplasm | 3.1.1.32 | - | -
Phospholipase A1 (phosphatidylethanolamine, n-C16:1) (periplasm) | H2O + Phosphatidylethanolamine (dihexadec-9enoyl, n-C16:1) => 2-Acyl-sn-glycero-3-phosphoethanolamine (n-C16:1) + H+ + Hexadecenoate (n-C16:1) | periplasm | - | - | -
Phospholipase A1 (phosphatidylethanolamine, n-C18:0) (periplasm) | H2O + Phosphatidylethanolamine (dioctadecanoyl, n-C18:0) => 2-Acyl-sn-glycero-3-phosphoethanolamine (n-C18:0) + H+ + Octadecanoate (n-C18:0) | periplasm | 3.1.1.32 | - | -
Phospholipase A1 (phosphatidylethanolamine, n-C18:1) (periplasm) | H2O + Phosphatidylethanolamine (dioctadec-11-enoyl, n-C18:1) => 2-Acyl-sn-glycero-3-phosphoethanolamine (n-C18:1) + H+ + Octadecenoate (n-C18:1) | periplasm | - | - | -
Phospholipase A2 (phosphatidate, n-C12:0) (periplasm) | H2O + 1,2-didodecanoyl-sn-glycerol 3-phosphate => 1-dodecanoyl-sn-glycerol 3-phosphate + Dodecanoate (n-C12:0) + H+ | periplasm | 3.1.1.4 | - | -
Lysophospholipase L1 (2-acylglycerophosphotidate, n-C12:0) (periplasm) | 1-dodecanoyl-sn-glycerol 3-phosphate + H2O => Dodecanoate (n-C12:0) + Glycerol 3-phosphate + H+ | periplasm | 3.1.1.5 | - | -

Subsystem: Glycerophospholipid metabolism